One subsystem of 1307444.5 (emmamglass/Bacterial_Pathogens_GENRE_Database), a genome-scale metabolic model of Fusobacterium hwasookii ChDC F300: 20 reactions and 31 genes.
The model file names no subsystems; reactions are grouped by the subsystem or pathway that their identifiers have in BiGG, VMH, KEGG or MetaCyc, so a group may be only a fragment of its pathway.
The model names genes by KEGG entries, such as gxl:H845_2502. These are probably homologs, not this organism's own genes.

1. Isoleucyl-tRNA synthetase, EC 6.1.1.5
   L-Isoleucine + tRNA(Ile) + ATP ⇌ L-Isoleucyl-tRNA(Ile) + PPi + AMP + H+  (cytosol)
   Genes: gxl:H845_2502 or fhw:RN87_01630

2. Histidyl-tRNA synthetase, EC 6.1.1.21
   L-Histidine + tRNA(His) + ATP ⇌ L-Histidyl-tRNA(His) + PPi + AMP + H+  (cytosol)
   Genes: fhw:RN87_10140

3. L-Tryptophan -tRNA(Trp) ligase (AMP-forming), EC 6.1.1.2
   L-Tryptophan + tRNA(Trp) + ATP ⇌ L-Tryptophanyl-tRNA(Trp) + PPi + AMP + H+  (cytosol)
   Genes: fhw:RN87_05085

4. L-Threonine:tRNA(Thr) ligase (AMP-forming), EC 6.1.1.3
   L-Threonine + tRNA(Thr) + ATP ⇌ L-Threonyl-tRNA(Thr) + PPi + AMP + 2 H+  (cytosol)
   Genes: fhw:RN87_06055

5. Alanine---Trna Ligase, EC 6.1.1.7
   tRNA(Ala) + ATP + L-Alanine ⇌ L-Alanyl-tRNA + PPi + AMP + H+  (cytosol)
   Genes: fhw:RN87_05625 or fhw:RN87_06380

6. L-Leucine:tRNA(Leu) ligase (AMP-forming), EC 6.1.1.4
   L-Leucine + tRNA(Leu) + ATP ⇌ L-Leucyl-tRNA + PPi + AMP + H+  (cytosol)
   Genes: fhw:RN87_04170

7. L-Proline:tRNA(Pro) ligase (AMP-forming), EC 6.1.1.15
   tRNA(Pro) + L-Proline + ATP ⇌ L-Prolyl-tRNA(Pro) + PPi + AMP + 2 H+  (cytosol)
   Genes: lfb:C1X05_10260 or fhw:RN87_00820 or arh:AHiyo8_14170

8. L-Valine:tRNAVal ligase (AMP-forming), EC 6.1.1.9
   L-Valine + tRNA(Val) + ATP ⇌ L-Valyl-tRNA(Val) + PPi + AMP + H+  (cytosol)
   Genes: fhw:RN87_02760

9. L-Tyrosine:tRNA(Tyr) ligase (AMP-forming), EC 6.1.1.1
   tRNA(Tyr) + ATP + L-Tyrosine ⇌ L-Tyrosyl-tRNA(Tyr) + PPi + AMP + H+  (cytosol)
   Genes: mbc:MYB_02065 or fhw:RN87_01850

10. L-Phenylalanine:tRNA(Ala) ligase (AMP-forming), EC 6.1.1.20
   L-Phenylalanine + tRNA(Phe) + ATP ⇌ L-Phenylalanyl-tRNA(Phe) + PPi + AMP + H+  (cytosol)
   Genes: fhw:RN87_02280 or fhw:RN87_02285

11. Glycine:tRNA(Gly) ligase (AMP-forming), EC 6.1.1.14
   tRNA(Gly) + ATP + Glycine ⇌ Glycyl-tRNA(Gly) + PPi + AMP + H+  (cytosol)
   Genes: fhw:RN87_01615 or fhw:RN87_01620

12. L-Lysine:tRNALys ligase (AMP-forming), EC 6.1.1.6
   tRNA(Lys) + ATP + L-Lysine ⇌ L-Lysyl-tRNA + PPi + AMP  (cytosol)
   Genes: fhw:RN87_05370 or ahk:NCTC10172_01115

13. L-Methionine:tRNAMet ligase (AMP-forming), EC 6.1.1.10
   tRNA(Met) + ATP + L-Methionine ⇌ PPi + AMP + H+ + L-Methionyl-tRNA  (cytosol)
   Genes: fhw:RN87_09660

14. L-Cysteine:tRNA(Cys) ligase (AMP-forming), EC 6.1.1.16
   tRNA(Cys) + ATP + L-Cysteine ⇌ L-Cysteinyl-tRNA(Cys) + PPi + AMP + H+  (cytosol)
   Genes: fhw:RN87_03895 or fhw:RN87_05510

15. L-Serine:tRNA(Ser) ligase (AMP-forming), EC 6.1.1.11
   tRNA(Ser) + ATP + L-Serine ⇌ L-Seryl-tRNA(Ser) + PPi + AMP + 2 H+  (cytosol)
   Genes: fhw:RN87_02885

16. Arginyl-tRNA synthetase, EC 6.1.1.19
   tRNA(Arg) + ATP + L-Arginine ⇌ L-Arginyl-tRNA + PPi + AMP + H+  (cytosol)
   Genes: fhw:RN87_05555

17. Asparaginyl-Trna Synthetase, Miotchondrial, EC 6.1.1.22
   tRNA(Asn) + ATP + L-Asparagine ⇌ PPi + AMP + H+ + Asn-tRNA(Asn)  (cytosol)
   Genes: fhw:RN87_01925

18. Asp-tRNA(Asn):L-glutamine amido-ligase (ADP-forming), EC 6.3.5.6
   Asn-tRNA(Asn) + ADP + Phosphate + L-Glutamate + 2 H+ ⇌ Asp-tRNA(Asn) + H2O + ATP + L-Glutamine  (cytosol)
   Genes: fhw:RN87_07040 or ere:EUBREC_1168 or fhw:RN87_07035 or fhw:RN87_07045

19. Glu-Trna(Gln):L-Glutamine Amido-Ligase(Adp-Forming), EC 6.3.5.7
   Glu-tRNA(Gln) + H2O + ATP + L-Glutamine ⇌ Gln-tRNA(Gln) + ADP + Phosphate + L-Glutamate + H+  (cytosol)
   Genes: fhw:RN87_07040 or ere:EUBREC_1168 or fhw:RN87_07035 or fhw:RN87_07045

20. Aspartyl-tRNA synthetase, EC 6.1.1.12, 6.1.1.23
   tRNA(Asp) + ATP + L-Aspartate ⇌ L-Aspartyl-tRNA(Asp) + PPi + AMP + H+  (cytosol)
   Genes: fhw:RN87_10135

Genes: gxl:H845_2502, fhw:RN87_01630, fhw:RN87_07040, ere:EUBREC_1168, fhw:RN87_07035, fhw:RN87_07045, fhw:RN87_10140, fhw:RN87_05085, fhw:RN87_06055, fhw:RN87_05625, fhw:RN87_06380, fhw:RN87_04170, lfb:C1X05_10260, fhw:RN87_00820, arh:AHiyo8_14170, fhw:RN87_02760, mbc:MYB_02065, fhw:RN87_01850, fhw:RN87_02280, fhw:RN87_02285, fhw:RN87_01615, fhw:RN87_01620, fhw:RN87_05370, ahk:NCTC10172_01115, fhw:RN87_09660, fhw:RN87_03895, fhw:RN87_05510, fhw:RN87_02885, fhw:RN87_05555, fhw:RN87_01925, fhw:RN87_10135

Subsystem: Aminoacyl-tRNA biosynthesis